pyruvate fermentation to acetone in an organism or community that the file does not name
Subsystem of sf301 (PaulineGHG/aucomana), a genome-scale metabolic model of an organism or community that the file does not name. It holds 4 reactions and 5 genes.

1. putative coat protein (2.8.3.9-RXN)
   butanoyl-CoA + acetoacetate <=> butanoate + acetoacetyl-CoA  (cytosol)
   Genes: SF0218

2. putative coat protein (ACETOACETYL-COA-TRANSFER-RXN)
   acetyl-CoA + acetoacetate <=> acetate + acetoacetyl-CoA  (cytosol)
   Genes: SF0218

3. Acetyl-CoA:acetyl-CoA C-acetyltransferase (ACETYL-COA-ACETYLTRANSFER-RXN)
   2 acetyl-CoA <=> CoA + acetoacetyl-CoA  (cytosol)
   Genes: (SF2854) or (SF2420) or (SF3921)

4. pyruvate oxidoreductase (PYRUFLAVREDUCT-RXN)
   2 an oxidized ferredoxin [iron-sulfur] cluster + pyruvate + CoA <=> acetyl-CoA + CO2 + H+ + 2 a reduced ferredoxin [iron-sulfur] cluster  (cytosol)
   Genes: SF0994

Genes: SF0218, SF2854, SF2420, SF3921, SF0994